# Fructose and mannose metabolism - Staphylococcus aureus subsp. aureus JKD6008 (MRSA/VISA)
KEGG pathway suk00051
Organism: Staphylococcus aureus subsp. aureus JKD6008 (MRSA/VISA) (Prokaryotes > Bacteria > Bacilli > Staphylococcus)
The steps and any description are KEGG's general ones. This genome's genes are matched to them by orthology.
Class: Metabolism > Carbohydrate metabolism

[Reactions]
- D-Fructose 6-phosphate <=> D-Mannose 6-phosphate. D-Mannose 6-phosphate <=> D-Fructose 6-phosphate (R00772, EC 5.3.1.8). Catalysed by mannose-6-phosphate isomerase: manA1 (SAA6008_02182), pmi (SAA6008_02701).
- D-Fructose => D-Fructose 6-phosphate. ATP + D-Fructose <=> ADP + D-Fructose 6-phosphate (R00760, EC 2.7.1.4). Catalysed by fructokinase: SAA6008_02078.
- D-Fructose 6-phosphate => D-Fructose 1,6-bisphosphate. ATP + D-Fructose 6-phosphate <=> ADP + D-Fructose 1,6-bisphosphate (R00756, EC 2.7.1.11). Catalysed by 6-phosphofructokinase 1: pfkA (SAA6008_01667).
- D-Fructose 1,6-bisphosphate <=> D-Glyceraldehyde 3-phosphate. D-Fructose 1,6-bisphosphate <=> Glycerone phosphate + D-Glyceraldehyde 3-phosphate (R01068, EC 4.1.2.13). Catalysed by fructose-bisphosphate aldolase, class I: fdaB (SAA6008_02663); fructose-bisphosphate aldolase, class II: fbaA (SAA6008_02163).
- D-Glyceraldehyde 3-phosphate <=> Glycerone phosphate (R01015, EC 5.3.1.1). Catalysed by triosephosphate isomerase (TIM): tpi (SAA6008_00789).
- D-Fructose 1-phosphate <=> Glycerone phosphate + D-Glyceraldehyde (R02568, EC 4.1.2.13). Catalysed by fructose-bisphosphate aldolase, class I: fdaB; fructose-bisphosphate aldolase, class II: fbaA.
- D-Fructose 1-phosphate => D-Fructose 1,6-bisphosphate. ATP + D-Fructose 1-phosphate <=> ADP + D-Fructose 1,6-bisphosphate (R13203, EC 2.7.1.56). Catalysed by 1-phosphofructokinase: pfkB (SAA6008_00715).
- D-Fructose => D-Fructose 1-phosphate. Protein N(pi)-phospho-L-histidine + D-Fructose <=> Protein histidine + D-Fructose 1-phosphate (R03232, EC 2.7.1.202). Catalysed by fructose PTS system EIIBC or EIIC component: SAA6008_00716.
- D-Mannose => D-Mannose 6-phosphate. Protein N(pi)-phospho-L-histidine + D-Mannose <=> Protein histidine + D-Mannose 6-phosphate (R02630, EC 2.7.1.191). Catalysed by mannose PTS system EIIBCA component: SAA6008_02700.
- D-Sorbitol <=> D-Fructose. D-Sorbitol + NAD+ <=> D-Fructose + NADH + H+ (R00875, EC 1.1.1.14). Catalysed by L-iditol 2-dehydrogenase: SAA6008_00221, SAA6008_00223.
- D-Mannitol 1-phosphate <=> D-Fructose 6-phosphate. D-Mannitol 1-phosphate + NAD+ <=> D-Fructose 6-phosphate + NADH + H+ (R00758, EC 1.1.1.17). Catalysed by mannitol-1-phosphate 5-dehydrogenase: mtlD (SAA6008_02195).
- Mannitol => D-Mannitol 1-phosphate. Protein N(pi)-phospho-L-histidine + Mannitol <=> Protein histidine + D-Mannitol 1-phosphate (R02704, EC 2.7.1.197). Catalysed by mannitol PTS system EIIA component: mtlA_1 (SAA6008_02194); mannitol PTS system EIICBA or EIICB component: mtlA (SAA6008_02192).
